EMBL GEMs Bdellovibrio bacteriovorus EC13: Cell Envelope Biosynthesis
Organism: Bdellovibrio bacteriovorus EC13
84 reactions and 31 genes.
The model file names no subsystems; reactions are grouped by the subsystem or pathway that their identifiers have in BiGG, VMH, KEGG or MetaCyc, so a group may be only a fragment of its pathway.

1. 3-oxoacyl-[acyl-carrier-protein] reductase (n-C4:0), EC 1.1.1.100
   Acetoacetyl-ACP + H+ + NADPH <=> (3R)-3-Hydroxyacyl-[acyl-carrier protein] + NADP+  (cytosol)
   Genes: WP_063204975.1 or WP_063205390.1 or WP_063207242.1

2. 3-hydroxyacyl-[acyl-carrier-protein] dehydratase (n-C4:0), EC 4.2.1.58
   (3R)-3-Hydroxyacyl-[acyl-carrier protein] => But-2-enoyl-[acyl-carrier protein] + H2O  (cytosol)

3. Enoyl-[acyl-carrier-protein] reductase (NADH) (n-C4:0), EC 2.3.1.-
   But-2-enoyl-[acyl-carrier protein] + H+ + NADH => Butyryl-ACP (n-C4:0ACP) + NAD+  (cytosol)
   Genes: WP_063206119.1

4. 3-oxoacyl-[acyl-carrier-protein] synthase (n-C6:0), EC 2.3.1.86
   Butyryl-ACP (n-C4:0ACP) + H+ + Malonyl-[acyl-carrier protein] => 3-Oxohexanoyl-[acyl-carrier protein] + Acyl carrier protein + CO2  (cytosol)
   Genes: WP_063206086.1 or WP_063207239.1 or WP_063207248.1

5. 3-oxoacyl-[acyl-carrier-protein] reductase (n-C6:0), EC 2.3.1.86
   3-Oxohexanoyl-[acyl-carrier protein] + H+ + NADPH <=> (R)-3-Hydroxyhexanoyl-[acyl-carrier protein] + NADP+  (cytosol)
   Genes: WP_063204975.1 or WP_063205390.1 or WP_063207242.1

6. 3-hydroxyacyl-[acyl-carrier-protein] dehydratase (n-C6:0), EC 4.2.1.59
   (R)-3-Hydroxyhexanoyl-[acyl-carrier protein] => H2O + Trans-Hex-2-enoyl-[acyl-carrier protein]  (cytosol)

7. Enoyl-[acyl-carrier-protein] reductase (NADH) (n-C6:0), EC 2.3.1.-
   H+ + NADH + Trans-Hex-2-enoyl-[acyl-carrier protein] => Hexanoyl-ACP (n-C6:0ACP) + NAD+  (cytosol)
   Genes: WP_063206119.1

8. 3-oxoacyl-[acyl-carrier-protein] synthase (n-C8:0), EC 2.3.1.86
   H+ + Hexanoyl-ACP (n-C6:0ACP) + Malonyl-[acyl-carrier protein] => 3-Oxooctanoyl-[acyl-carrier protein] + Acyl carrier protein + CO2  (cytosol)
   Genes: WP_063206086.1 or WP_063207239.1 or WP_063207248.1

9. 3-oxoacyl-[acyl-carrier-protein] reductase (n-C8:0), EC 2.3.1.86
   3-Oxooctanoyl-[acyl-carrier protein] + H+ + NADPH <=> (R)-3-Hydroxyoctanoyl-[acyl-carrier protein] + NADP+  (cytosol)
   Genes: WP_063204975.1 or WP_063205390.1 or WP_063207242.1

10. 3-hydroxyacyl-[acyl-carrier-protein] dehydratase (n-C8:0), EC 4.2.1.59
   (R)-3-Hydroxyoctanoyl-[acyl-carrier protein] => H2O + Trans-Oct-2-enoyl-[acyl-carrier protein]  (cytosol)

11. Enoyl-[acyl-carrier-protein] reductase (NADH) (n-C8:0), EC 2.3.1.-
   H+ + NADH + Trans-Oct-2-enoyl-[acyl-carrier protein] => NAD+ + Octanoyl-ACP (n-C8:0ACP)  (cytosol)
   Genes: WP_063206119.1

12. 3-oxoacyl-[acyl-carrier-protein] synthase (n-C10:0), EC 2.3.1.86
   H+ + Malonyl-[acyl-carrier protein] + Octanoyl-ACP (n-C8:0ACP) => 3-Oxodecanoyl-[acyl-carrier protein] + Acyl carrier protein + CO2  (cytosol)
   Genes: WP_063206086.1 or WP_063207239.1 or WP_063207248.1

13. 3-oxoacyl-[acyl-carrier-protein] reductase (n-C10:0), EC 2.3.1.86
   3-Oxodecanoyl-[acyl-carrier protein] + H+ + NADPH <=> (R)-3-Hydroxydecanoyl-[acyl-carrier protein] + NADP+  (cytosol)
   Genes: WP_063204975.1 or WP_063205390.1 or WP_063207242.1

14. 3-hydroxyacyl-[acyl-carrier-protein] dehydratase (n-C10:0), EC 4.2.1.59
   (R)-3-Hydroxydecanoyl-[acyl-carrier protein] => H2O + Trans-Dec-2-enoyl-[acyl-carrier protein]  (cytosol)

15. Enoyl-[acyl-carrier-protein] reductase (NADH) (n-C10:0), EC 2.3.1.-
   H+ + NADH + Trans-Dec-2-enoyl-[acyl-carrier protein] => Decanoyl-ACP (n-C10:0ACP) + NAD+  (cytosol)
   Genes: WP_063206119.1

16. 3-oxoacyl-[acyl-carrier-protein] synthase (n-C12:0), EC 2.3.1.86
   Decanoyl-ACP (n-C10:0ACP) + H+ + Malonyl-[acyl-carrier protein] => 3-Oxododecanoyl-[acyl-carrier protein] + Acyl carrier protein + CO2  (cytosol)
   Genes: WP_063206086.1 or WP_063207239.1 or WP_063207248.1

17. 3-oxoacyl-[acyl-carrier-protein] reductase (n-C12:0), EC 2.3.1.86
   3-Oxododecanoyl-[acyl-carrier protein] + H+ + NADPH <=> (R)-3-Hydroxydodecanoyl-[acyl-carrier protein] + NADP+  (cytosol)
   Genes: WP_063204975.1 or WP_063205390.1 or WP_063207242.1

18. 3-hydroxyacyl-[acyl-carrier-protein] dehydratase (n-C12:0), EC 4.2.1.59
   (R)-3-Hydroxydodecanoyl-[acyl-carrier protein] => H2O + Trans-Dodec-2-enoyl-[acyl-carrier protein]  (cytosol)

19. Enoyl-[acyl-carrier-protein] reductase (NADH) (n-C12:0), EC 2.3.1.-
   H+ + NADH + Trans-Dodec-2-enoyl-[acyl-carrier protein] => Dodecanoyl-ACP (n-C12:0ACP) + NAD+  (cytosol)
   Genes: WP_063206119.1

20. 3-oxoacyl-[acyl-carrier-protein] synthase (n-C14:0), EC 2.3.1.86
   Dodecanoyl-ACP (n-C12:0ACP) + H+ + Malonyl-[acyl-carrier protein] => 3-Oxotetradecanoyl-[acyl-carrier protein] + Acyl carrier protein + CO2  (cytosol)
   Genes: WP_063206086.1 or WP_063207239.1 or WP_063207248.1

21. 3-oxoacyl-[acyl-carrier-protein] reductase (n-C14:0), EC 2.3.1.86
   3-Oxotetradecanoyl-[acyl-carrier protein] + H+ + NADPH <=> (R)-3-Hydroxytetradecanoyl-[acyl-carrier protein] + NADP+  (cytosol)
   Genes: WP_063204975.1 or WP_063205390.1 or WP_063207242.1

22. 3-hydroxyacyl-[acyl-carrier-protein] dehydratase (n-C14:0), EC 4.2.1.59
   (R)-3-Hydroxytetradecanoyl-[acyl-carrier protein] => H2O + Trans-Tetradec-2-enoyl-[acyl-carrier protein]  (cytosol)

23. Enoyl-[acyl-carrier-protein] reductase (NADH) (n-C14:0), EC 2.3.1.-
   H+ + NADH + Trans-Tetradec-2-enoyl-[acyl-carrier protein] => Myristoyl-ACP (n-C14:0ACP) + NAD+  (cytosol)
   Genes: WP_063206119.1

24. 3-oxoacyl-[acyl-carrier-protein] synthase (n-C16:0), EC 2.3.1.86
   H+ + Malonyl-[acyl-carrier protein] + Myristoyl-ACP (n-C14:0ACP) => 3-Oxohexadecanoyl-[acyl-carrier protein] + Acyl carrier protein + CO2  (cytosol)
   Genes: WP_063206086.1 or WP_063207239.1 or WP_063207248.1

25. 3-oxoacyl-[acyl-carrier-protein] reductase (n-C16:0), EC 2.3.1.86
   3-Oxohexadecanoyl-[acyl-carrier protein] + H+ + NADPH <=> R-3-hydroxypalmitoyl-[acyl-carrier protein] + NADP+  (cytosol)
   Genes: WP_063204975.1 or WP_063205390.1 or WP_063207242.1

26. 3-hydroxyacyl-[acyl-carrier-protein] dehydratase (n-C16:0), EC 4.2.1.59
   R-3-hydroxypalmitoyl-[acyl-carrier protein] => H2O + Trans-Hexadec-2-enoyl-[acyl-carrier protein]  (cytosol)

27. Enoyl-[acyl-carrier-protein] reductase (NADH) (n-C16:0), EC 1.3.1.9
   H+ + NADH + Trans-Hexadec-2-enoyl-[acyl-carrier protein] => NAD+ + Palmitoyl-ACP (n-C16:0ACP)  (cytosol)
   Genes: WP_063206119.1

28. 3-oxoacyl-[acyl-carrier-protein] synthase (n-C18:0), EC 2.3.1.41
   H+ + Malonyl-[acyl-carrier protein] + Palmitoyl-ACP (n-C16:0ACP) => 3-Oxooctadecanoyl-[acyl-carrier protein] + Acyl carrier protein + CO2  (cytosol)
   Genes: WP_063206086.1 or WP_063207239.1 or WP_063207248.1

29. 3-oxoacyl-[acyl-carrier-protein] reductase (n-C18:0), EC 1.1.1.100
   3-Oxooctadecanoyl-[acyl-carrier protein] + H+ + NADPH <=> (R)-3-Hydroxyoctadecanoyl-[acyl-carrier protein] + NADP+  (cytosol)
   Genes: WP_063204975.1 or WP_063205390.1 or WP_063207242.1

30. 3-hydroxyacyl-[acyl-carrier-protein] dehydratase (n-C18:0), EC 4.2.1.61
   (R)-3-Hydroxyoctadecanoyl-[acyl-carrier protein] => H2O + Trans-octadec-2-enoyl-[acyl-carrier protein]  (cytosol)

31. Enoyl-[acyl-carrier-protein] reductase (NADH) (n-C18:0), EC 1.3.1.9
   H+ + NADH + Trans-octadec-2-enoyl-[acyl-carrier protein] => NAD+ + Octadecanoyl-ACP (n-C18:0ACP)  (cytosol)
   Genes: WP_063206119.1

32. Trans-2-decenoyl-ACP isomerase
   Trans-Dec-2-enoyl-[acyl-carrier protein] <=> Cis-dec-3-enoyl-[acyl-carrier protein] (n-C10:1)  (cytosol)

33. 3-oxoacyl-[acyl-carrier-protein] synthase (n-C12:1), EC 2.3.1.41
   Cis-dec-3-enoyl-[acyl-carrier protein] (n-C10:1) + H+ + Malonyl-[acyl-carrier protein] => 3-oxo-cis-dodec-5-enoyl-[acyl-carrier protein] + Acyl carrier protein + CO2  (cytosol)
   Genes: WP_063206086.1 or WP_063207239.1 or WP_063207248.1

34. 3-oxoacyl-[acyl-carrier-protein] reductase (n-C12:1), EC 1.1.1.100
   3-oxo-cis-dodec-5-enoyl-[acyl-carrier protein] + H+ + NADPH => (R)-3-hydroxy-cis-dodec-5-enoyl-[acyl-carrier protein] + NADP+  (cytosol)
   Genes: WP_063204975.1 or WP_063205390.1 or WP_063207242.1

35. 3-hydroxyacyl-[acyl-carrier-protein] dehydratase (n-C12:1), EC 4.2.1.61
   (R)-3-hydroxy-cis-dodec-5-enoyl-[acyl-carrier protein] => H2O + Trans-3-cis-5-dodecenoyl-[acyl-carrier protein]  (cytosol)

36. Enoyl-[acyl-carrier-protein] reductase (NADH) (n-C12:1), EC 1.3.1.9
   H+ + NADH + Trans-3-cis-5-dodecenoyl-[acyl-carrier protein] => Cis-dodec-5-enoyl-[acyl-carrier protein] (n-C12:1) + NAD+  (cytosol)
   Genes: WP_063206119.1

37. 3-oxoacyl-[acyl-carrier-protein] synthase (n-C14:1), EC 2.3.1.41
   Cis-dodec-5-enoyl-[acyl-carrier protein] (n-C12:1) + H+ + Malonyl-[acyl-carrier protein] => 3-oxo-cis-myristol-7-eoyl-[acyl-carrier protein] + Acyl carrier protein + CO2  (cytosol)
   Genes: WP_063206086.1 or WP_063207239.1 or WP_063207248.1

38. 3-oxoacyl-[acyl-carrier-protein] reductase (n-C14:1), EC 1.1.1.100
   3-oxo-cis-myristol-7-eoyl-[acyl-carrier protein] + H+ + NADPH => (R)-3-hydroxy-cis-myristol-7-eoyl-[acyl-carrier protein] + NADP+  (cytosol)
   Genes: WP_063204975.1 or WP_063205390.1 or WP_063207242.1

39. 3-hydroxyacyl-[acyl-carrier-protein] dehydratase (n-C14:1), EC 4.2.1.61
   (R)-3-hydroxy-cis-myristol-7-eoyl-[acyl-carrier protein] => H2O + Trans-3-cis-7-myristoleoyl-[acyl-carrier protein]  (cytosol)

40. Enoyl-[acyl-carrier-protein] reductase (NADH) (n-C14:1), EC 1.3.1.9
   H+ + NADH + Trans-3-cis-7-myristoleoyl-[acyl-carrier protein] => NAD+ + Cis-tetradec-7-enoyl-[acyl-carrier protein] (n-C14:1)  (cytosol)
   Genes: WP_063206119.1

41. 3-oxoacyl-[acyl-carrier-protein] synthase (n-C16:1), EC 2.3.1.41
   H+ + Malonyl-[acyl-carrier protein] + Cis-tetradec-7-enoyl-[acyl-carrier protein] (n-C14:1) => 3-oxo-cis-palm-9-eoyl-[acyl-carrier protein] + Acyl carrier protein + CO2  (cytosol)
   Genes: WP_063206086.1 or WP_063207239.1 or WP_063207248.1

42. 3-oxoacyl-[acyl-carrier-protein] reductase (n-C16:1), EC 1.1.1.100
   3-oxo-cis-palm-9-eoyl-[acyl-carrier protein] + H+ + NADPH => (R)-3-hydroxy-cis-palm-9-eoyl-[acyl-carrier protein] + NADP+  (cytosol)
   Genes: WP_063204975.1 or WP_063205390.1 or WP_063207242.1

43. 3-hydroxyacyl-[acyl-carrier-protein] dehydratase (n-C16:1), EC 4.2.1.61
   (R)-3-hydroxy-cis-palm-9-eoyl-[acyl-carrier protein] => H2O + Trans-3-cis-9-palmitoleoyl-[acyl-carrier protein]  (cytosol)

44. Enoyl-[acyl-carrier-protein] reductase (NADH) (n-C16:1), EC 1.3.1.9
   H+ + NADH + Trans-3-cis-9-palmitoleoyl-[acyl-carrier protein] => Cis-hexadec-9-enoyl-[acyl-carrier protein] (n-C16:1) + NAD+  (cytosol)
   Genes: WP_063206119.1

45. 3-oxoacyl-[acyl-carrier-protein] synthase (n-C18:1), EC 2.3.1.179
   H+ + Cis-hexadec-9-enoyl-[acyl-carrier protein] (n-C16:1) + Malonyl-[acyl-carrier protein] => 3-oxo-cis-vacc-11-enoyl-[acyl-carrier protein] + Acyl carrier protein + CO2  (cytosol)
   Genes: WP_063206086.1 or WP_063207239.1 or WP_063207248.1

46. 3-oxoacyl-[acyl-carrier-protein] reductase (n-C18:1), EC 1.1.1.100
   3-oxo-cis-vacc-11-enoyl-[acyl-carrier protein] + H+ + NADPH => (R)-3-hydroxy-cis-vacc-11-enoyl-[acyl-carrier protein] + NADP+  (cytosol)
   Genes: WP_063204975.1 or WP_063205390.1 or WP_063207242.1

47. 3-hydroxyacyl-[acyl-carrier-protein] dehydratase (n-C18:1), EC 4.2.1.61
   (R)-3-hydroxy-cis-vacc-11-enoyl-[acyl-carrier protein] => H2O + Trans-3-cis-11-vacceoyl-[acyl-carrier protein]  (cytosol)

48. Enoyl-[acyl-carrier-protein] reductase (NADH) (n-C18:1), EC 1.3.1.9
   H+ + NADH + Trans-3-cis-11-vacceoyl-[acyl-carrier protein] => NAD+ + Cis-octadec-11-enoyl-[acyl-carrier protein] (n-C18:1)  (cytosol)
   Genes: WP_063206119.1

49. D-alanine-D-alanine ligase (reversible), EC 6.3.2.4
   2 D-Alanine + ATP <=> ADP + D-Alanyl-D-alanine + H+ + Phosphate  (cytosol)
   Genes: WP_063206307.1

50. UDP-N-acetylmuramoyl-L-alanyl-D-glutamyl-meso-2,6-diaminopimeloyl-D-alanyl-D-alanine synthetase, EC 6.3.2.10
   D-Alanyl-D-alanine + ATP + UDP-N-acetylmuramoyl-L-alanyl-D-gamma-glutamyl-meso-2,6-diaminopimelate => ADP + H+ + Phosphate + UDP-N-acetylmuramoyl-L-alanyl-D-glutamyl-meso-2,6-diaminopimeloyl-D-alanyl-D-alanine  (cytosol)
   Genes: WP_063205037.1

51. Phospho-N-acetylmuramoyl-pentapeptide-transferase (meso-2,6-diaminopimelate), EC 2.7.8.13
   Undecaprenyl phosphate + UDP-N-acetylmuramoyl-L-alanyl-D-glutamyl-meso-2,6-diaminopimeloyl-D-alanyl-D-alanine => Undecaprenyl-diphospho-N-acetylmuramoyl-L-alanyl-D-glutamyl-meso-2,6-diaminopimeloyl-D-alanyl-D-alanine + UMP  (cytosol)
   Genes: WP_063205030.1

52. UDP-N-acetylglucosamine-N-acetylmuramyl-(pentapeptide)pyrophosphoryl-undecaprenol N-acetylglucosamine transferase, EC 2.4.1.227
   UDP-N-acetyl-D-glucosamine + Undecaprenyl-diphospho-N-acetylmuramoyl-L-alanyl-D-glutamyl-meso-2,6-diaminopimeloyl-D-alanyl-D-alanine => H+ + Undecaprenyl-diphospho-N-acetylmuramoyl-(N-acetylglucosamine)-L-ala-D-glu-meso-2,6-diaminopimeloyl-D-ala-D-ala + UDP  (cytosol)
   Genes: WP_063205026.1

53. Fatty-acid-CoA ligase (decanoate transport via vectoral Co-A coupling)
   ATP [cytosol] + CoA [cytosol] + Decanoate (n-C10:0) [periplasm] + H+ [periplasm] => AMP [cytosol] + Decanoyl-CoA (n-C10:0CoA) [cytosol] + H+ [cytosol] + Diphosphate [cytosol]
   Genes: WP_063207735.1 or WP_063208306.1

54. Fatty-acid-CoA ligase (dodecanoate transport via vectoral Co-A coupling)
   ATP [cytosol] + CoA [cytosol] + Dodecanoate (n-C12:0) [periplasm] + H+ [periplasm] => AMP [cytosol] + Dodecanoyl-CoA (n-C12:0CoA) [cytosol] + H+ [cytosol] + Diphosphate [cytosol]
   Genes: WP_063207735.1 or WP_063208306.1

55. Fatty-acid-CoA ligase (tetradecanoate transport via vectoral Co-A coupling)
   ATP [cytosol] + CoA [cytosol] + H+ [periplasm] + Tetradecanoate (n-C14:0) [periplasm] => AMP [cytosol] + H+ [cytosol] + Diphosphate [cytosol] + Tetradecanoyl-CoA (n-C14:0CoA) [cytosol]
   Genes: WP_063207735.1 or WP_063208306.1

56. Fatty-acid-CoA thioesterase (tetradecanoate), EC 3.1.2.2
   H2O + Tetradecanoyl-CoA (n-C14:0CoA) => CoA + H+ + Tetradecanoate (n-C14:0)  (cytosol)
   Genes: WP_063207960.1

57. Fatty-acid-CoA ligase (tetradecenoate transport via vectoral Co-A coupling)
   ATP [cytosol] + CoA [cytosol] + H+ [periplasm] + Tetradecenoate (n-C14:1) [periplasm] => AMP [cytosol] + H+ [cytosol] + Diphosphate [cytosol] + Tetradecenoyl-CoA (n-C14:1CoA) [cytosol]
   Genes: WP_063207735.1 or WP_063208306.1

58. Fatty-acid-CoA ligase (hexadecanoate transport via vectoral Co-A coupling)
   ATP [cytosol] + CoA [cytosol] + H+ [periplasm] + Hexadecanoate (n-C16:0) [periplasm] => AMP [cytosol] + H+ [cytosol] + Palmitoyl-CoA (n-C16:0CoA) [cytosol] + Diphosphate [cytosol]
   Genes: WP_063207735.1 or WP_063208306.1

59. Fatty-acid-CoA thioesterase (hexadecanoate), EC 3.1.2.22
   H2O + Palmitoyl-CoA (n-C16:0CoA) => CoA + H+ + Hexadecanoate (n-C16:0)  (cytosol)
   Genes: WP_063207960.1

60. Fatty-acid-CoA ligase (hexadecenoate transport via vectoral Co-A coupling)
   ATP [cytosol] + CoA [cytosol] + H+ [periplasm] + Hexadecenoate (n-C16:1) [periplasm] => AMP [cytosol] + H+ [cytosol] + Hexadecenoyl-CoA (n-C16:1CoA) [cytosol] + Diphosphate [cytosol]
   Genes: WP_063207735.1 or WP_063208306.1

61. Fatty-acid-CoA thioesterase (hexadecenoate)
   H2O + Hexadecenoyl-CoA (n-C16:1CoA) => CoA + H+ + Hexadecenoate (n-C16:1)  (cytosol)
   Genes: WP_063207960.1

62. Fatty-acid-CoA ligase (octadecanoate transport via vectoral Co-A coupling)
   ATP [cytosol] + CoA [cytosol] + H+ [periplasm] + Octadecanoate (n-C18:0) [periplasm] => AMP [cytosol] + H+ [cytosol] + Diphosphate [cytosol] + Stearoyl-CoA (n-C18:0CoA) [cytosol]
   Genes: WP_063207735.1 or WP_063208306.1

63. Fatty-acid-CoA ligase (octadecenoate transport via vectoral Co-A coupling)
   ATP [cytosol] + CoA [cytosol] + H+ [periplasm] + Octadecenoate (n-C18:1) [periplasm] => AMP [cytosol] + H+ [cytosol] + Octadecenoyl-CoA (n-C18:1CoA) [cytosol] + Diphosphate [cytosol]
   Genes: WP_063207735.1 or WP_063208306.1

64. Fatty-acid-CoA ligase (hexanoate transport via vectoral Co-A coupling)
   ATP [cytosol] + CoA [cytosol] + H+ [periplasm] + Hexanoate (n-C6:0) [periplasm] => AMP [cytosol] + H+ [cytosol] + Hexanoyl-CoA (n-C6:0CoA) [cytosol] + Diphosphate [cytosol]
   Genes: WP_063207735.1 or WP_063208306.1

65. Fatty-acid-CoA ligase (octanoate transport via vectoral Co-A coupling)
   ATP [cytosol] + CoA [cytosol] + H+ [periplasm] + Octanoate (n-C8:0) [periplasm] => AMP [cytosol] + H+ [cytosol] + Octanoyl-CoA (n-C8:0CoA) [cytosol] + Diphosphate [cytosol]
   Genes: WP_063207735.1 or WP_063208306.1

66. Fatty-acid-CoA thioesterase (octanoate)
   H2O + Octanoyl-CoA (n-C8:0CoA) => CoA + H+ + Octanoate (n-C8:0)  (cytosol)

67. Glucosamine-1-phosphate N-acetyltransferase, EC 2.3.1.157
   Acetyl-CoA + D-Glucosamine 1-phosphate => N-Acetyl-D-glucosamine 1-phosphate + CoA + H+  (cytosol)
   Genes: WP_063205210.1 or WP_063208000.1

68. UDP-N-acetylglucosamine diphosphorylase, EC 2.7.7.23
   N-Acetyl-D-glucosamine 1-phosphate + H+ + UTP => Diphosphate + UDP-N-acetyl-D-glucosamine  (cytosol)
   Genes: WP_063205210.1 or WP_063208000.1

69. UDP-N-acetylglucosamine 1-carboxyvinyltransferase, EC 2.5.1.7
   Phosphoenolpyruvate + UDP-N-acetyl-D-glucosamine => Phosphate + UDP-N-acetyl-3-O-(1-carboxyvinyl)-D-glucosamine  (cytosol)
   Genes: WP_063205870.1

70. UDP-N-acetylenolpyruvoylglucosamine reductase, EC 1.3.1.98
   H+ + NADPH + UDP-N-acetyl-3-O-(1-carboxyvinyl)-D-glucosamine => NADP+ + UDP-N-acetylmuramate  (cytosol)
   Genes: WP_063205054.1

71. UDP-N-acetylmuramoyl-L-alanine synthetase, EC 6.3.2.8
   L-Alanine + ATP + UDP-N-acetylmuramate => ADP + H+ + Phosphate + UDP-N-acetylmuramoyl-L-alanine  (cytosol)
   Genes: WP_063205025.1

72. UDP-N-acetylmuramoyl-L-alanyl-D-glutamate synthetase, EC 6.3.2.9
   ATP + D-Glutamate + UDP-N-acetylmuramoyl-L-alanine => ADP + H+ + Phosphate + UDP-N-acetylmuramoyl-L-alanyl-D-glutamate  (cytosol)
   Genes: WP_063205029.1 or WP_063205841.1

73. UDP-N-acetylmuramoyl-L-alanyl-D-glutamyl-meso-2,6-diaminopimelate synthetase, EC 6.3.2.13
   Meso-2,6-Diaminoheptanedioate + ATP + UDP-N-acetylmuramoyl-L-alanyl-D-glutamate => ADP + H+ + Phosphate + UDP-N-acetylmuramoyl-L-alanyl-D-gamma-glutamyl-meso-2,6-diaminopimelate  (cytosol)
   Genes: WP_063205038.1

74. UTP-glucose-1-phosphate uridylyltransferase (irreversible), EC 2.7.7.9
   D-Glucose 1-phosphate + H+ + UTP => Diphosphate + UDPglucose  (cytosol)
   Genes: WP_063205550.1

75. UDPglucose 6-dehydrogenase, EC 1.1.1.22
   H2O + 2 NAD+ + UDPglucose => 3 H+ + 2 NADH + UDP-D-glucuronate  (cytosol)

76. Glutamine-fructose-6-phosphate transaminase, EC 2.6.1.16
   D-Fructose 6-phosphate + L-Glutamine => D-Glucosamine 6-phosphate + L-Glutamate  (cytosol)
   Genes: WP_063205209.1

77. Phosphoglucosamine mutase, EC 5.4.2.10
   D-Glucosamine 1-phosphate <=> D-Glucosamine 6-phosphate  (cytosol)
   Genes: WP_081111028.1

78. Glutamate racemase, EC 5.1.1.3
   D-Glutamate <=> L-Glutamate  (cytosol)
   Genes: WP_063207784.1

79. Myo-inositol 1-phosphatase, EC 3.1.3.25
   H2O + 1D-myo-Inositol 1-phosphate => Myo-Inositol + Phosphate  (cytosol)
   Genes: WP_063206562.1

80. DTDP-4-dehydrorhamnose reductase, EC 1.1.1.133
   DTDP-4-dehydro-6-deoxy-L-mannose + H+ + NADPH => DTDP-L-rhamnose + NADP+  (cytosol)
   Genes: WP_063206531.1

81. Undecaprenyl-diphosphatase
   H2O + Undecaprenyl diphosphate => H+ + Phosphate + Undecaprenyl phosphate  (cytosol)
   Genes: WP_063204586.1 or WP_063205985.1

82. Undecaprenyl-diphosphatase (periplasm)
   H2O + Undecaprenyl diphosphate => H+ + Phosphate + Undecaprenyl phosphate  (extracellular space)
   Genes: WP_063204586.1

83. GDP-mannose phyrophosphatase, EC 3.6.1.21
   GDP-D-mannose + H2O => GMP + 2 H+ + D-Mannose 1-phosphate  (cytosol)

84. Mannose-1-phosphate guanylyltransferase (GDP), EC 2.7.7.22
   GDP + H+ + D-Mannose 1-phosphate => GDP-D-mannose + Phosphate  (cytosol)
   Genes: WP_063208000.1 or WP_081112113.1

Genes: WP_063204975.1, WP_063205390.1, WP_063207242.1, WP_063206086.1, WP_063207239.1, WP_063207248.1, WP_063206307.1, WP_063206119.1, WP_063207960.1, WP_063207735.1, WP_063208306.1, WP_063205210.1, WP_063208000.1, WP_063205550.1, WP_063205209.1, WP_063207784.1, WP_081112113.1, WP_063206562.1, WP_063205030.1, WP_081111028.1, WP_063206531.1, WP_063205038.1, WP_063205870.1, WP_063205026.1, WP_063205029.1, WP_063205841.1, WP_063205025.1, WP_063205054.1, WP_063204586.1, WP_063205985.1, WP_063205037.1